# ABC transporters - Bacillus thuringiensis serovar kurstaki YBT-1520
KEGG pathway bthr02010
Organism: Bacillus thuringiensis serovar kurstaki YBT-1520 (Prokaryotes > Bacteria > Bacilli > Bacillus)
Projected from a reference pathway through KEGG orthologs, so not all of it need apply to this organism.
Only part of this genome's gene assignments is listed here.
Class: Environmental Information Processing > Membrane transport

The ATP-binding cassette (ABC) transporters form one of the largest known protein families, and are widespread in bacteria, archaea, and eukaryotes. They couple ATP hydrolysis to active transport of a wide variety of substrates such as ions, sugars, lipids, sterols, peptides, proteins, and drugs. The structure of a prokaryotic ABC transporter usually consists of three components; typically two integral membrane proteins each having six transmembrane segments, two peripheral proteins that bind and hydrolyze ATP, and a periplasmic (or lipoprotein) substrate-binding protein. Many of the genes for the three components form operons as in fact observed in many bacterial and archaeal genomes. On the other hand, in a typical eukaryotic ABC transporter, the membrane spanning protein and the ATP-binding protein are fused, forming a multi-domain protein with the membrane-spanning domain (MSD) and the nucleotide-binding domain (NBD).

## Interactions and regulation (reference wiring, genes placed by orthology)
- Key: -> activation, -| inhibition, => induced expression, =| repressed expression, --- binding, -+- dissociation, ..> indirect effect, -/- lost interaction, ... state change.
- Orthophosphoric monoester is linked to YBT1520_19645 [phnC] (relation type not given)
- 4-Amino-5-hydroxymethyl-2-methylpyrimidine/N-Formyl-4-amino-5-aminomethyl-2-methylpyrimidine is linked to YBT1520_04270 [thiX] (relation type not given)
- L-Aspartate/L-Glutamate/L-Glutamine is linked to the complex of YBT1520_03565 [peb1B] + YBT1520_03550 [peb1C] (relation type not given)
- Fe3+ is linked to YBT1520_09580 [afuB] (relation type not given)
- Molybdate is linked to YBT1520_00905 [modA] (relation type not given)
- L-Cystine is linked to YBT1520_04895 [tcyC] (relation type not given)
- L-Arginine/L-Lysine/L-Histidine is linked to YBT1520_22085 [artQ] (relation type not given)
- Galactose oligosaccharide/Cyclomaltodextrin/Maltodextrin is linked to YBT1520_21305 [cycB] (relation type not given)
- L-Valine/L-Leucine/L-Isoleucine is linked to YBT1520_10420 [livK] (relation type not given)
- D-Methionine is linked to YBT1520_26515 [metQ] (relation type not given)
- Oligopeptide is linked to the complex of YBT1520_07025 [oppD] + YBT1520_00870 [oppA]/YBT1520_15430 [oppA] (relation type not given)
- Adenosine/Inosine/Uridine is linked to the complex of YBT1520_20130 [nupC] + YBT1520_20140 [nupA] (relation type not given)
- Zinc cation is linked to YBT1520_22745 [znuB] (relation type not given)
- Biotin is linked to cbiO (relation type not given)
- sn-Glycerol 3-phosphate is linked to YBT1520_03140 [ugpA] (relation type not given)

## Genes
- YBT1520_10420: leucine-, isoleucine-, valine-,threonine-, and alanine-binding protein [K01999]
- YBT1520_09580: zinc-dependent hydrolase [K02011]
- YBT1520_00905: molybdenum ABC transporter molybdenum-binding protein [K02020]
- YBT1520_19645: phosphonate/organophosphate ester transporter subunit [K02041; EC 7.3.2.2]
- YBT1520_26515: ABC transporter substrate-binding protein [K02073]
- YBT1520_03140: glycerol-3-phosphate ABC transporter permease [K05814]
- YBT1520_03670: D-ribose pyranase [K06726; EC 5.4.99.62]
- YBT1520_27625: cell division ABC transporter ATP-binding protein FtsE [K09812]
- YBT1520_22745: high-affinity zinc uptake system membrane protein znuB [K09816]
- YBT1520_04895: amino acid ABC transporter ATP-binding protein [K10010; EC 7.4.2.1]
- YBT1520_03565: glutamine transport system permease GlnP [K10040]
- YBT1520_03550: amino acid ABC transporter ATP-binding protein [K10041; EC 7.4.2.1]
- YBT1520_00870: peptide ABC transporter substrate-binding protein [K15580]
- YBT1520_15430: dipeptide-binding protein DppE [K15580]
- YBT1520_07025: oligopeptide ABC transporter ATP-binding protein [K15583]
- YBT1520_04270: hydroxymethylpyrimidine transport system permease [K15599]
- YBT1520_21305: glycerol-3-phosphate-binding protein [K15770]
- YBT1520_10485: transport ATP-binding protein CydC [K16012]
- YBT1520_10480: transport ATP-binding protein cydD [K16013]
- cbiO (YBT1520_00680): energy-coupling factor transport system ATP-binding protein [K16786; EC 7.-.-.-]
- cbiO (YBT1520_00685): energy-coupling factor transport system ATP-binding protein [K16787; EC 7.-.-.-]
- YBT1520_21715: ABC transporter ATP-binding protein [K16921]
- YBT1520_22085: arginine transport system permease protein ArtQ [K17077]
- YBT1520_10565: ABC transporter ATP-binding protein/permease [K18104; EC 7.6.2.2]
- YBT1520_16785: ABC transporter ATP-binding protein [K18231]
- YBT1520_27595: macrolide efflux pump [K18231]
- YBT1520_13010: ABC transporter ATP-binding protein/permease [K18887]
- YBT1520_18715: ABC transporter ATP-binding protein [K19350]
- YBT1520_06235: sulfate-binding protein Sbp [K23163]
- YBT1520_20130: sugar ABC transporter permease [K23536]
- YBT1520_20140: sugar ABC transporter ATP-binding protein [K23537]
